One subsystem of AGORA2 Escherichia coli 3 2303, a genome-scale metabolic model of Escherichia coli 3 2303, version 2.01: 583 reactions and 111 genes.

- ATP + Water -> ADP + proton + hydrogenphosphate in the cytosol. Demand for ATP, Cytosolic, no gene assigned.
- -> DNA replication in the cytosol. DNA replication, encoded by EC32303_RS06230 and unknown gene and (EC32303_RS0224920 or EC32303_RS01065) and unknown gene and (EC32303_RS03495 or WP_000072067.1) and EC32303_RS12190 and (WP_000783672.1 or WP_000918827.1 or EC32303_RS00850) and (WP_001281242.1 or EC32303_RS10525) and EC32303_RS07030 and EC32303_RS04050 and unknown genes and EC32303_RS00635 and EC32303_RS03505 and unknown genes and (EC32303_RS03510 or WP_000059111.1) and EC32303_RS21510 and EC32303_RS0222850 and EC32303_RS01775 and EC32303_RS11340 and EC32303_RS00680.
- -> Protein biosynthesis in the cytosol. Protein biosynthesis, encoded by EC32303_RS15040 and EC32303_RS17870 and EC32303_RS17855 and EC32303_RS02730 and EC32303_RS17885 and (EC32303_RS13505 or EC32303_RS01410) and EC32303_RS17965 and EC32303_RS16500 and EC32303_RS17835 and EC32303_RS08775 and EC32303_RS18070 and EC32303_RS03145 and unknown gene and EC32303_RS04895 and unknown gene and EC32303_RS04900 and EC32303_RS12565 and EC32303_RS0223990 and EC32303_RS14995 and EC32303_RS03140 and EC32303_RS01700 and EC32303_RS17880 and EC32303_RS17930 and EC32303_RS17950 and EC32303_RS08315 and EC32303_RS09430 and EC32303_RS06180 and EC32303_RS10285 and EC32303_RS17915 and (EC32303_RS17800 or WP_000004473.1) and EC32303_RS17850 and EC32303_RS17960 and EC32303_RS17925 and EC32303_RS0223260 and (EC32303_RS02220 or EC32303_RS17860) and EC32303_RS17935 and EC32303_RS17875 and EC32303_RS08760 and EC32303_RS00845 and EC32303_RS21085 and EC32303_RS17895 and EC32303_RS14275 and EC32303_RS14270 and EC32303_RS17910 and EC32303_RS17890 and EC32303_RS17845 and EC32303_RS17320 and unknown gene and EC32303_RS02735 and EC32303_RS17905 and EC32303_RS04905 and EC32303_RS17900 and unknown gene and EC32303_RS17940 and EC32303_RS17945 and EC32303_RS19145 and EC32303_RS17540 and EC32303_RS17955 and EC32303_RS17325 and EC32303_RS17970 and EC32303_RS01795 and EC32303_RS03515 and EC32303_RS20040 and (EC32303_RS12195 or EC32303_RS02225) and EC32303_RS14285 and EC32303_RS19150 and EC32303_RS02725 and EC32303_RS14280 and EC32303_RS17920 and EC32303_RS18280 and EC32303_RS18075 and EC32303_RS21520 and EC32303_RS13890 and EC32303_RS17545 and unknown gene and EC32303_RS11275 and EC32303_RS05180.
- -> RNA transcription in the cytosol. RNA transcription, encoded by (EC32303_RS17240 or WP_001031057.1) and EC32303_RS02740 and EC32303_RS10995 and EC32303_RS08765 and (WP_000437375.1 or EC32303_RS00855) and unknown genes and EC32303_RS17840 and EC32303_RS00800 and (WP_000239730.1 or EC32303_RS03520) and EC32303_RS08565 and EC32303_RS02745 and unknown gene.
Boundary reactions, cytosol, leaves the system: 4-Hydroxy-benzyl alcohol; 5-deoxyribose; 5-Methylthio-D-ribose; S-Adenosyl-4-methylthio-2-oxobutanoate; glycolaldehyde; Hydroquinone; Sodium; Biotin; 5-Deoxyadenosine; glycine betaine; KDO(2)-lipid IV(A) with laurate; [ThiS protein].
Boundary reactions, cytosol, both ways: 4,5-dihydroxy-2,3-pentanedione; Produced biomass; Peptidoglycan polymer (n-1 subunits); 5,6-Dimethylbenzimidazole; Sulfur; Thiocarboxy-[ThiS protein].
Boundary reactions, extracellular space, both ways: 1,5-Diaminopentane; 1-hydroxy S-ibuprofen; 1-hydroxy S-ibuprofen-glucuronide; 1-OH-midazolam-glucuronide; 1-OH-midazolam; 2-Dehydro-3-deoxy-D-gluconate; 2-Demethylmenaquinone 8; 2-hydroxy-atorvastatin-acid / ortho-hydroxy-atorvastatin acid; 2-hydroxy-atorvastatin-acyl-glucuronide; 2-hydroxy-atorvastatin-lactone / ortho-hydroxy-atorvastatin lactone; 2-hydroxy-atorvastatin-lactone-glucuronide; 2-hydroxy-S-ibuprofen; 2-hydroxy S-ibuprofen-glucuronide; 2-Hydroxyphenylacetate; 2-Oxobutanoate; 2-Hydroxycarbamazepine; 2-Hydroxy Carbamazepine Glucuronide; 2-Hydroxymetronidazole; 2-Hydroxymetronidazole Glucuronide; (3,4-dihydroxyphenyl)acetate; L-dopa; 3-hydroxy S-ibuprofen; 3-hydroxy S-ibuprofen-glucuronide; 3-Hydroxyphenylacetate; 3-methoxy-acetaminophen; 3-Hydroxycarbamazepine; 3-Hydroxy Carbamazepine Glucuronide; 3-Hydroxydesloratadine; 3-Hydroxydesloratadine Glucuronide; 3-Hydroxy N-Desethylamiodarone (3-Hydroxy_MDEA) (M8); 3-Hydroxy N-Desethylamiodarone Glucuronide (3-Hydroxy_MDEA_Glc) (M15); 3-Hydroxymorphinan; 3-Hydroxymorphinan O-Glucuronide; 4-Aminobutanoate; 4-Aminobenzoate; 4-Dehydroxytempol; 4-Dehydroxytempol 1-O-Glucuronide; 4-OH-midazolam-glucuronide; (4-hydroxyphenyl)acetaldehyde; 4-Hydroxydiclofenac; 4-Hydroxydiclofenac Glucuronide; 4-Hydroxybenzyl Ketoprofen; 4-Hydroxybenzyl Ketoprofen Glucuronide; 4-Hydroxy Levamisole (M1); 4-Hydroxy Levamisole Glucuronide; 4-Hydroxymethamphetamine; 4-Hydroxymethamphetamine Glucuronide; 4-Hydroxypropanolol; 4-Hydroxypropranolol Glucuronide; 4-Hydroxytriazolam; 4-Hydroxy Triazolam Glucuronide; 4-Hydroxyvoriconazole; 4-Hydroxyvoriconazole Glucuronide; 4-OH-midazolam; 5-Aminosalicylic Acid (Mesalamine); 5-Fluorouracil; 5-Methyltetrahydrofolate; 5-Hydroxy-Sulfapyridine; 5-Hydroxy-Sulfapyridine-O-Glucuronide; 5-hydroxy-fluvastatin; 5-hydroxy-fluvastatin-glucuronide; 6-beta-OH-gliclazide; 6-beta-OH-gliclazide-glucuronide; 6-hydroxy-fluvastatin; 6-hydroxy-fluvastatin-glucuronide; 7-Aminoclonazepam; 7-beta-OH-gliclazide; 7-beta-OH-gliclazide-glucuronide; 7-Dehydrochenodeoxycholate; 3alpha,12alpha-Dihydroxy-7-oxo-5beta-cholanate; 7-hydroxy-Efavirenz; 7-hydroxy-Efavirenz Glucuronide; 8,14-Dihydroxyefavirenz; 8,14-Dihydroxyefavirenz Glucuronide; 8-hydroxy-Efavirenz; 8-hydroxy-Efavirenz Glucuronide; chenodeoxycholate; L-cysteate(1-); N-Hydroxylated Phenacetin; N-Hydroxylated Phenacetin Glucuronide; R-6-Hydroxywarfarin; R-6-Hydroxywarfarin Glucuronate; R-7-Hydroxywarfarin; R-7-Hydroxy Warfarin Glucuronate; R-8-Hydroxywarfarin; R-8-Hydroxywarfarin Glucuronate; S-4-Hydroxywarfarin; S-4-Hydroxywarfarin Glucuronate; S-6-Hydroxywarfarin; S-6-Hydroxywarfarin Glucuronate; Acetate; N-Acetyl-5-Aminosalicylic Acid; Acetyl 4-Aminobenzoylglycine; Acetyl 4-Aminobenzoylglycine Glucuronide; Acetaldehyde; N-acetyl-D-glucosamine; N-Acetylisoniazid; acetaminophen/ paracetamol; Acetaminophen Glucuronide; Acetaminophen glucuronide; Adenosine; Adenosylcobalamin; 2-Oxoglutarate; D-alanine; L-alanine; L-alanyl-L-aspartate; L-alanyl-L-glutamine; L-alanyl-L-glutamate; L-alanylglycine; L-alanyl-L-histidine; L-alanyl-L-leucine; L-alanyl-L-threonine; Allantoin; 4-Hydroxyalprazolam; 4-Hydroxyalprazolam Glucuronide; Alpha-Hydroxyalprazolam; Alpha-Hydroxyalprazolam Glucuronide; Desmethylalfentanil (AM14); Desmethylalfentanil Glucuronide (AM14 Glucuronide); AM1c (cyclosporine); AM1c-glucuronide (cyclosporine); N-(4-Hydroxyphenyl)Propanamide (AM5); N-(4-Hydroxyphenyl)Propanamide Glucuronide (AM5 Glucuronide); Desmethylnoralfentanil (AM6); Desmethylnoralfentanil Glucuronide (AM6 Glucuronide); Amiodarone; Carboxylamiodarone (M12); Carboxylamiodarone Glucuronide (M19); Amiodarone Glucuronide (M16); 4-Aminobenzoylglycine; 4-Aminobenzoylglycine Glucuronide; Oxidation Product Of M3 M6; Amantadine M6 Glucuronide; 7-Amino Nitrozepam; L-arabinose; Arbutin; L-arginine; L-asparagine; arsenite; arsenate; L-aspartate; atorvastatin-acid; atorvastatin-acyl-glucuronide / G2; atorvastatin-ether-glucuronide -G1; atorvastatin-lactone; atorvastatin-lactone-ether-glucuronide / G3; (Bis-(P-Hydroxyphenyl)-Pyridyl-2-Methane; Bis-(P-Hydroxy-Phenyl)-Pyridyl-2-Methane Glucuronide; BILR 355; BILR M10.
Boundary reactions, extracellular space, both ways: BILR M12; BILR M14; BILR M15; BILR M16; BILR M7; Bosentan; Bosentan Glucuronide; Biotin; butanesulfonate; benzoate; Benzoic Acid Glucuronide; Benzamide; calcium(2+); S-carboxy ibuprofen; S-carboxy ibuprofen glucuronide; Cob(I)alamin; Cob(II)alamin; Carbamazepine; Carbamazepine Glucuronide; Cadmium; CD6168; CD6168 Glucuronide; L-cysteinylglycine; Chloramphenicol; Chloramphenicol 3-Glucuronide; Choline; Cholate; Citrate; Chloride; Celecoxib; Carboxycelecoxib; Carboxycelecoxib Glucuronide; Celecoxib Glucuronide; Clopidogrel Carboxylic Acid; Clopidogrel Acyl-Beta-D-Glucuronide; Carbon dioxide; Co2+; L-Carnitine; cerivastatin-M1; cerivastatin-M23; cytosine; crotonobetaine; Cu2+; cerivastatin-M1-glucuronide; cerivastatin-M23-glucuronide; Cyanate; Cytidine; Clonazepam; Deaminated Amiodarone (M5); Deaminated Amiodarone Glucuronide (M14); 2-deoxyadenosine; Diclofenac; Diclofenac Acyl Glucuronide; deoxycholic acid; Deoxycytidine; Di-N-Desethylamiodarone (DDEA); Di-N-Desethylamiodarone Glucuronide Conjugate (DDEA_Glc); Desmethylastemizole; Desmethylastemozole Glucuronide; Gemcitabine; 2,2-Difluorodeoxyuridine; glycochenodeoxycholate; Deoxyguanosine; 2,3-dihydroxicinnamic acid; 3-(2,3-Dihydroxyphenyl)propanoate; Digoxin; Digoxin 16-Glucuronide; Deoxyinosine; Deleobuvir; Deleobuvir Glucuronide; Dimethylamine; Dimethyl sulfide; Dimethyl sulfoxide; 5-O-Desmethyl Donepezil; 6-O-Desmethyldonepezil; Donepezil Metabolite M11; Donepezil Metabolite M12; Donepezil Metabolite M13; Donepezil Metabolite M14; Donepezil Metabolite M9; Etravarine Dihydroxylated (M4, M5, M6); Etravarine Dihydroxylated Glucuronide; Dihydroxyvoriconazole; Dihydroxyvoriconazole Glucuronide; Dopamine; 2-deoxy-D-ribose; Deoxyuridine; Dextrorphan; Dextrorphan O-Glucuronide; Efavirenz; Efavirenz Glucuronide; Eltrombopag; Eltrombopag Glucuronide (M2); Eltrombopag M3 (Glucuronide Conjugate); Eltrombopag M4 (Glucuronide Conjugate); Estradiol c; 17beta-estradiol 3-glucosiduronic acid; Estriol c; 16-Glucuronide-estriol; Estrone cytosol; estrone 3-glucosiduronic acid; Ethanolamine; ethanesulfonate; Ethanol; Ezetimibe; Ezetimibe Glucuronide; formaldehyde; 5-Fluorocytosine; Fe2+; Fe3+; Ferrichrome; Folate; Formate; D-Fructose; D-Fructuronate; L-Fucose 1-phosphate; Fumarate; fluvastatin; fluvstatin-glucuronide; des-isopropyl-dihydro-fluvastatin-tetranor; des-isopropyl-dihydro-fluvastatin-tetranor-glucuronide; D-Glucose 6-phosphate; D-Galactose; D-Galactarate; D-Galactonate; galactitol; D-Galacturonate; D-Glucosamine; gamma-butyrobetaine; glycocholate; glucuronide-conjugate of 3-methoxy-acetaminophen; D-glucose; D-gluconate; D-glucarate(2-); D-glucuronate; L-glutamine; Galantamine; Galantamine Glucuronide; L-glutamate; Glycine; Glycyl-L-asparagine; Glycyl-L-aspartate; glycine betaine; Glycerol; Glycerol 3-phosphate; Gly-Cys; Glycyl-L-glutamine; Glycyl-L-glutamate; Glycylleucine; Glycyl-L-methionine.
Boundary reactions, extracellular space, both ways: Glycylphenylalanine; Glycylproline; Glycyl-L-tyrosine; Gemfibrozil; Gemfibrozil 1-O-Beta-Glucuronide; Gemfibrozil M1 (4-Ring Hydroxylated Metabolite); Gemfibrozil M2 (Benzyl Alcohol Metabolite); Gemfibrozil M3 (Benzoic Acid Metabolite); M3 Glucuronide; M2 Glucuronide; M1 Glucuronide; Guanosine; glucuronide-thiomethyl-acetaminophen conjugate; proton; Hydrogen; Water; Hexadecanoate (n-C16:0); hexanesulfonate; Hg2+; L-histidine; Hesperetin; Hesperetin 3,7-Diglucuronide; Hesperetin 3-O-Glucuronide (Aglycone Of Hesperidin); Hesperetin 3-O-Sulfate; Hesperetin 3-O-Glucuronide 7-Sulfate; Hesperetin 7-O-Glucuronide (Aglycone Of Hesperidin); Hesperetin 7-O-Sulfate; Hesperetin 7-O-Glucuronide 3-Sulfate; Hypoxanthine; ibuprofen-S; ibuprofen acyl glucuronide; L-Idonate; L-isoleucine; Indomethacin; Indomethacin Glucuronide; indole-3-acetate; Indole; Inosine; Indinavir; Indanyl Glucuronide M1; Isethionic acid; Isoniazid; Isosorbide 5-Mononitrate; Isosorbide 5-Mononitrate 2-Beta-D-Glucuronide; potassium; Ketoprofen (2-(3-Benzoylphenyl)Propionic Acid); Ketoprofen Glucuronide; D-lactate; L-lactate; Lactulose; Lactose; L-leucine; Losartan-E3174/ losartan-M6; Losartan; Losartan-N1-glucuronide; Losartan-M4 (glucuronide derivative); Losartan-N2-glucuronide / Losartan-M7; L-lysine; L-malate; Maltose; Maltohexaose; maltotriose; D-Mannose; D-Mannose 6-phosphate; mannotriose (beta-1,4); Midazolam; Midazolam Glucuronide; Midazolam-Glucuronide; Melibiose; methanol; D-Methionine; L-methionine; L-methionyl-L-alanine; L-methionine-R-sulfoxide; L-Methionine Sulfoxide; magnesium; Misonidazole; Misonidazole Glucuronide; Mn2+; D-Mannitol; 3-(n-Morpholino)Propanesulfonic Acid; Menaquinone 7; Menaquinone 8; Morphine; Morphine 3-Glucuronide; Morphine 6-Glucuronide; methanesulfonate; Metronidazole; Metronidazole Beta-D-Glucuronide; Sodium; Nicotinate; Nicotinamide; Nitrosochloramphenicol; Ammonium; NMN; Nitrite; Nitrate; Nisoldipine (M5); Nisoldipine (M5) Glucuronide; Norverapamil; Norverapamil Glucuronide; Nitrazepam, Benzalin, Neozepam; O2; octadecanoate (n-C18:0); O-Desmethylepigalantamine; O-Desmethylepigalantamine Glucuronide; O-Desmethylgalantamine; O-Desmethylgalantamine Glucuronide; Etravarine Monohydroxylated (M1, M2, M3); Etravarine Monohydroxylated Glucuronide (M7); P-Hydroxyphenobarbital; Phenobarbital O-Glucuronide; Ornithine; oxalate(2-); phenylacetate; Lead; p-Cresol; L-phenylalanine; Protoheme; p-hydroxyphenylpropionic acid; 3-(3-Hydroxyphenyl)Propionate Glucuronide; Phenacetin Glucuronide; hydrogenphosphate; Pimelate; (R)-Pantothenate; Propionate; Diphosphate; Phenylpropanoate; L-proline; Probenecid; Probenecid Acyl Beta-D-Glucuronide; Prontosil; Prontosil Glucuronide; Propranolol; Propranolol Glucuronide; Paroxetine Mi; Paroxetine Mii; Paroxetine Mii Glucuronide; Paroxetine Mi Glucuronide; Putrescine; pitavastatin; pitavastatin-glucuronide; pravastatin; pravastatin glucuronide; Pyridoxamine; Pyridoxal; Pyridoxine; R406; Lactam N-Glucuronide Of R406; R529.
Boundary reactions, extracellular space, both ways: Glucuronide R529; R788 (Fostamatinib); Regorafenib; regorafenib-N-ß-glucuronide; Repaglinide; Repaglinide Acyl-Beta-D-Glucuronide; D-ribose; Riboflavin; L-Rhamnose; SKF 104557 (N-Despropyl Ropinirole); SKF 104557 Carbamyl Glucuronide; SKF 96990; SKF 96990 Glucuronide; Hydroxy Ropinirole; SKF 89124 Glucuronide; rosuvastatin; rosuvastatin-glucuronide; Salicin; Sb-611855 (Intermediate Of M3); Sb_Y (Intermediate Of M4); D-glucitol; SCH 488128; SCH 57871; SCH 57871 Glucuronide; selenate; selenite; D-serine; L-serine; Nw 1689 (N-Dealkylated Safinamide); Nw 1689 Acyl Glucuronide; Sulfathiazole; Sulfathiazole Glucuronide; Siroheme; simvastatin-acyl-glucuronide; 2-Sulfamoylacetylphenol; 2-Sulfamoylacetylphenol Glucuronide; simvastatin dihydroxy acid form; SN-38; SN38 glucuronide; sulfate; Spermidine; Sulfinpyrazone; Sulfinpyrazone Glucuronide; Sulfinpyrazone Sulfone; Sulfinpyrazone Sulfone Glucuronide; Sitagliptin; Sitagliptin M3 (Ether Glucuronide Conjugate Of A Hydroxylated Derivative); Sitagliptin M4 (N-Carbomyl Glucuronide Conjugate); Stachyose; Succinate; Sucrose; sulfoacetate; D-Tagaturonate; N-(2-Methyl-3-Chlorophenyl)-Anthranilic Acid; Taurine; taurocholate; taurochenodeoxycholate; Taurodeoxycholic acid; Troglitazone; Troglitazone Glucuronide; 5,6,7,8-Tetrahydrofolate; Thiamin; L-threonine; thiomethyl-sulphoxide-conjugate-acetaminophen; Thymidine; Tolfenamic Acid; Tolfenamic Acid 1A; Tolfenamic Acid 1B; Tolfenamic Acid 1X; Tolfenamic Acid 2; Tolfenamic Acid 2A; Tolfenamic Acid 3; Tolfenamic Acid 4; N-(2-Hydroxymethyl-3-Chlorophenyl)-Anthranilic Acid; N-(2-Hydroxymethyl-3-Chloro-4-Hydroxyphenyl)-Anthranilic Acid; N-(2-Formyl-3-Chlorophenyl) Anthranilic Acid; N-(2-Methyl-3- Chloro-4-Hydroxyphenyl)-Anthranilic Acid; Tolfenamic Acid M4A; N-(2-Methyl-3-Chloro-5-Hydroxyphenyl)-Anthranilic Acid; Tolfenamic Acid M5A; Tolfenamic Acid M5B; N-(2-Carboxy-3-Chlorophenyl)-Anthranilic Acid; N-(2-Methyl-3-Chloro-4-Metoxyphenyl)-Anthranilic Acid; Telmisartan; Telmisartan Glucuronide; trimethylamine; thiomethyl-conjugate-acetaminophen; Trimethylamine N-oxide; Tolcapone; Tolcapone N-Acetyl Amino Metabolite; Tolcapone N-Acetyl Amino Glucuronide; Tolcapone Amine Derivative; Tolcapone Amine Glucuronide; Tolcapone 3-Beta-D-Glucuronide; Tempol 1-O-Glucuronide And 4-O-Glucoside; Tempol 4-O-Glucoside; Tempol 4-O-Glucuronide; Tempol Hydroxylamine; Trehalose; L-tryptophan; thiomethyl-sulphoxide-acetaminophen-glucuronide; thiosulfate(2-); tetradecanoate (n-C14:0); L-tyrosine; uracil; Uridine; L-valine; Xanthine; xanthosine; aldehydo-D-xylose; Zinc.

Genes: EC32303_RS06230, EC32303_RS0224920, EC32303_RS01065, EC32303_RS03495, WP_000072067.1, EC32303_RS12190, WP_000783672.1, WP_000918827.1, EC32303_RS00850, WP_001281242.1, EC32303_RS10525, EC32303_RS07030, EC32303_RS04050, EC32303_RS00635, EC32303_RS03505, EC32303_RS03510, WP_000059111.1, EC32303_RS21510, EC32303_RS0222850, EC32303_RS01775, EC32303_RS11340, EC32303_RS00680, EC32303_RS15040, EC32303_RS17870, EC32303_RS17855, EC32303_RS02730, EC32303_RS17885, EC32303_RS13505, EC32303_RS01410, EC32303_RS17965, EC32303_RS16500, EC32303_RS17835, EC32303_RS08775, EC32303_RS18070, EC32303_RS03145, EC32303_RS04895, EC32303_RS04900, EC32303_RS12565, EC32303_RS0223990, EC32303_RS14995, EC32303_RS03140, EC32303_RS01700, EC32303_RS17880, EC32303_RS17930, EC32303_RS17950, EC32303_RS08315, EC32303_RS09430, EC32303_RS06180, EC32303_RS10285, EC32303_RS17915, EC32303_RS17800, WP_000004473.1, EC32303_RS17850, EC32303_RS17960, EC32303_RS17925, EC32303_RS0223260, EC32303_RS02220, EC32303_RS17860, EC32303_RS17935, EC32303_RS17875, EC32303_RS08760, EC32303_RS00845, EC32303_RS21085, EC32303_RS17895, EC32303_RS14275, EC32303_RS14270, EC32303_RS17910, EC32303_RS17890, EC32303_RS17845, EC32303_RS17320, EC32303_RS02735, EC32303_RS17905, EC32303_RS04905, EC32303_RS17900, EC32303_RS17940, EC32303_RS17945, EC32303_RS19145, EC32303_RS17540, EC32303_RS17955, EC32303_RS17325, EC32303_RS17970, EC32303_RS01795, EC32303_RS03515, EC32303_RS20040, EC32303_RS12195, EC32303_RS02225, EC32303_RS14285, EC32303_RS19150, EC32303_RS02725, EC32303_RS14280, EC32303_RS17920, EC32303_RS18280, EC32303_RS18075, EC32303_RS21520, EC32303_RS13890, EC32303_RS17545, EC32303_RS11275, EC32303_RS05180, EC32303_RS17240, WP_001031057.1, EC32303_RS02740, EC32303_RS10995, EC32303_RS08765, WP_000437375.1, EC32303_RS00855, EC32303_RS17840, EC32303_RS00800, WP_000239730.1, EC32303_RS03520, EC32303_RS08565, EC32303_RS02745

Subsystem: Exchange/demand reaction